superpathway of fatty acid biosynthesis II (plant) in an organism or community that the file does not name
Subsystem of Generated from BioCyc Pathway/Genome Database (eriwitt/SBMLComp), a genome-scale metabolic model of an organism or community that the file does not name. It holds 20 reactions and 7 genes.
The model file names no subsystems; reactions are grouped by the subsystem or pathway that their identifiers have in BiGG, VMH, KEGG or MetaCyc, so a group may be only a fragment of its pathway.

1. butyryl-[acyl-carrier protein]:malonyl-[acyl-carrier-protein] (RXN-9516), EC 2.3.1.41, 2.3.1.179
   a butanoyl-[acp] + a malonyl-[acp] + H+ ⇌ a 3-oxo-hexanoyl-[acp] + CO2 + a holo-[acyl-carrier protein]  (CCO-CYTOSOL)
   Genes: (Sfum_3714) or (Sfum_2631) or (Sfum_0113) or (Sfum_0933) or (Sfum_1375)

2. Decanoyl-[acyl-carrier protein]:malonyl-[acyl-carrier-protein] (RXN-9531), EC 2.3.1.41, 2.3.1.179
   a decanoyl-[acp] + a malonyl-[acp] + H+ ⇌ a 3-oxo-dodecanoyl-[acp] + CO2 + a holo-[acyl-carrier protein]  (CCO-CYTOSOL)
   Genes: (Sfum_3714) or (Sfum_2631) or (Sfum_0113) or (Sfum_0933) or (Sfum_1375)

3. Octanoyl-[acyl-carrier protein]:malonyl-[acyl-carrier-protein] (RXN-9527), EC 2.3.1.41, 2.3.1.179
   an octanoyl-[acp] + a malonyl-[acp] + H+ ⇌ a 3-oxo-decanoyl-[acp] + CO2 + a holo-[acyl-carrier protein]  (CCO-CYTOSOL)
   Genes: (Sfum_3714) or (Sfum_2631) or (Sfum_0113) or (Sfum_0933) or (Sfum_1375)

4. hexanoyl-[acyl-carrier protein]:malonyl-[acyl-carrier-protein] (RXN-9523), EC 2.3.1.41, 2.3.1.179
   a hexanoyl-[acyl-carrier-protein] + a malonyl-[acp] + H+ ⇌ a 3-oxo-octanoyl-[acp] + CO2 + a holo-[acyl-carrier protein]  (CCO-CYTOSOL)
   Genes: (Sfum_3714) or (Sfum_2631) or (Sfum_0113) or (Sfum_0933) or (Sfum_1375)

5. dodecanoyl-[acyl-carrier-protein]:malonyl-[acyl-carrier-protein] (RXN-9535), EC 2.3.1.41, 2.3.1.85, 2.3.1.86, 2.3.1.179
   a dodecanoyl-[acp] + a malonyl-[acp] + H+ ⇌ a 3-oxo-myristoyl-[acp] + CO2 + a holo-[acyl-carrier protein]  (CCO-CYTOSOL)
   Genes: (Sfum_3714) or (Sfum_2631) or (Sfum_0113) or (Sfum_0933) or (Sfum_1375)

6. 3-oxo-palmitoyl-[acyl-carrier protein] synthase (RXN-9539), EC 2.3.1.41, 2.3.1.179
   a myristoyl-[acp] + a malonyl-[acp] + H+ ⇌ a 3-oxo-palmitoyl-[acp] + CO2 + a holo-[acyl-carrier protein]  (CCO-CYTOSOL)
   Genes: (Sfum_3714) or (Sfum_2631) or (Sfum_0113) or (Sfum_0933) or (Sfum_1375)

7. 3-oxo-palmitoyl-[acyl-carrier protein] reductase (RXN-9540), EC 1.1.1.100, 2.3.1.85, 2.3.1.86
   a 3-oxo-palmitoyl-[acp] + NADPH + H+ → a (3R)-3-hydroxypalmitoyl-[acp] + NADP+  (CCO-CYTOSOL)
   Genes: Sfum_1374

8. (3R)-3-Hydroxytetradecanoyl-[acyl-carrier-protein]:NADP+ (RXN-9536), EC 1.1.1.100, 2.3.1.85, 2.3.1.86
   a 3-oxo-myristoyl-[acp] + NADPH + H+ → a (3R)-3-hydroxymyristoyl-[acp] + NADP+  (CCO-CYTOSOL)
   Genes: Sfum_1374

9. (3R)-3-Hydroxypalmitoyl-[acyl-carrier-protein] hydro-lyase (RXN-9537), EC 2.3.1.85, 2.3.1.86, 4.2.1.59
   a (3R)-3-hydroxymyristoyl-[acp] ⇌ a trans tetradec-2-enoyl-[acp] + H2O  (CCO-CYTOSOL)
   Genes: Sfum_3748

10. 3-oxo-octanoyl-[acyl-carrier protein] reductase (RXN-9524), EC 1.1.1.100, 2.3.1.85, 2.3.1.86
   a 3-oxo-octanoyl-[acp] + NADPH + H+ → a (3R)-3-hydroxyoctanoyl-[acp] + NADP+  (CCO-CYTOSOL)
   Genes: Sfum_1374

11. (3R)-3-Hydroxydecanoyl-[acyl-carrier-protein]:NADP+ oxidoreductase (RXN-9528), EC 1.1.1.100, 2.3.1.85, 2.3.1.86
   a 3-oxo-decanoyl-[acp] + NADPH + H+ → a (3R)-3-hydroxydecanoyl-[acp] + NADP+  (CCO-CYTOSOL)
   Genes: Sfum_1374

12. (3R)-3-hydroxydecanoyl-[acyl-carrier protein] hydro-lyase (RXN-9655), EC 2.3.1.85, 2.3.1.86, 4.2.1.59
   a (3R)-3-hydroxydecanoyl-[acp] ⇌ a (2E)-dec-2-enoyl-[acp] + H2O  (CCO-CYTOSOL)
   Genes: Sfum_3748

13. (3R)-3-Hydroxydodecanoyl-[acyl-carrier-protein]:NADP+ oxidoreductase (RXN-9532), EC 1.1.1.100, 2.3.1.85, 2.3.1.86
   a 3-oxo-dodecanoyl-[acp] + NADPH + H+ → a (3R)-3-hydroxydodecanoyl-[acp] + NADP+  (CCO-CYTOSOL)
   Genes: Sfum_1374

14. (3R)-3-Hydroxybutanoyl-[acyl-carrier-protein] hydro-lyase (RXN-9533), EC 2.3.1.85, 2.3.1.86, 4.2.1.59
   a (3R)-3-hydroxydodecanoyl-[acp] ⇌ a (2E)-dodec-2-enoyl-[acp] + H2O  (CCO-CYTOSOL)
   Genes: Sfum_3748

15. (3R)-3-Hydroxyhexanoyl-[acyl-carrier-protein]:NADP+ oxidoreductase (RXN-9518), EC 1.1.1.100, 2.3.1.85, 2.3.1.86
   a 3-oxo-hexanoyl-[acp] + NADPH + H+ → a (3R)-3-hydroxyhexanoyl-[acp] + NADP+  (CCO-CYTOSOL)
   Genes: Sfum_1374

16. (3R)-3-Hydroxybutanoyl-[acyl-carrier-protein] hydro-lyase (RXN-9520), EC 2.3.1.85, 2.3.1.86, 4.2.1.59
   a (3R)-3-hydroxyhexanoyl-[acp] ⇌ a trans hex-2-enoyl-[acp] + H2O  (CCO-CYTOSOL)
   Genes: Sfum_3748

17. Hexadecanoyl-[acyl-carrier-protein]:malonyl-[acyl-carrier-protein]  C-acyltransferase (RXN-9632), EC 2.3.1.41
   a palmitoyl-[acp] + malonyl-CoA + H+ ⇌ a 3-oxo-stearoyl-[acp] + CO2 + coenzyme A  (CCO-CYTOSOL)
   Genes: (Sfum_3714) or (Sfum_2631) or (Sfum_0113) or (Sfum_0933) or (Sfum_1375)

18. 3-oxo-stearoyl-[acyl-carrier protein] reductase (RXN-9633), EC 1.1.1.100, 2.3.1.86
   a 3-oxo-stearoyl-[acp] + NADPH + H+ → a (3R)-3-hydroxystearoyl-[acp] + NADP+  (CCO-CYTOSOL)
   Genes: Sfum_1374

19. 3-hydroxystearoyl-[acyl-carrier protein] dehydratase (RXN-9634), EC 2.3.1.86, 4.2.1.59
   a (3R)-3-hydroxystearoyl-[acp] ⇌ a trans-octadec-2-enoyl-[acp] + H2O  (CCO-CYTOSOL)
   Genes: Sfum_3748

20. acetoacetyl-[acyl-carrier protein] reductase (RXN-9514), EC 1.1.1.100, 2.3.1.85, 2.3.1.86
   an acetoacetyl-[acp] + NADPH + H+ → a (3R)-3-hydroxybutanoyl-[acp] + NADP+  (CCO-CYTOSOL)
   Genes: Sfum_1374